One subsystem of AGORA 1.03 Bacillus megaterium DSM319, a genome-scale metabolic model of Bacillus megaterium DSM319: 13 reactions and 14 genes.

reaction | equation | compartment | EC | gene rule | PMID
N-Acetylglucosamine Kinase | N-acetyl-D-glucosamine + ATP => N-acetyl-D-glucosamine 6-phosphate(2-) + ADP + H+ | cytosol | 2.7.1.59 | - | -
Phosphoacetylglucosamine Mutase | N-acetyl-D-glucosamine 6-phosphate(2-) <=> N-Acetyl-D-glucosamine 1-phosphate | cytosol | 5.4.2.3 | g.2568.peg.3184 | -
UDP-N-Acetylglucosamine Diphosphorylase | N-Acetyl-D-glucosamine 1-phosphate + H+ + UTP => Diphosphate + UDP-N-acetyl-alpha-D-glucosamine(2-) | cytosol | 2.7.7.23 | 592022.4.peg.45 | -
UDP-N-acetylglucosamine 2-epimerase | UDP-N-acetyl-alpha-D-glucosamine(2-) <=> UDP-N-acetyl-D-mannosamine | cytosol | 5.1.3.14 | g.2568.peg.4659 | -
beta-1,4-N-acetylmannosaminyltransferase | UDP-N-acetyl-D-mannosamine + Undecaprenyl diphospho N-acetyl-glucosamine <=> N-Acetyl-beta-D-mannosaminyl-1,4-N-acetyl-D- glucosaminyldiphosphoundecaprenol + H+ + UDP | cytosol | - | g.2568.peg.4738 | -
UDP-N-acetyl-D-mannosamine oxidoreductase | H2O + 2 NAD+ + UDP-N-acetyl-D-mannosamine => 3 H+ + 2 NADH + UDP-N-acetyl-D-mannosaminouronate | cytosol | 1.1.1.336 | g.2568.peg.4351 | -
UDP-N-acetyl-D-glucosamine 2-epimerase (Hydrolysis) | H2O + UDP-N-acetyl-alpha-D-glucosamine(2-) <=> N-acetyl-D-mannosamine + H+ + UDP | cytosol | 3.2.1.183, 5.1.3.14, 5.1.3.7 | g.2568.peg.4659 | -
UDP-N-Acetylglucosamine 4-Epimerase | UDP-N-acetyl-alpha-D-glucosamine(2-) <=> UDP-N-acetyl-D-galactosamine(2-) | cytosol | 5.1.3.2, 5.1.3.7 | g.2568.peg.4267 or g.2568.peg.5005 | -
UDP-N-acetylglucosamine 1-carboxyvinyltransferase (EC 2.5.1.7) | Phosphoenolpyruvate + UDP-N-acetyl-alpha-D-glucosamine(2-) <=> phosphate + UDP-N-acetyl-3-O-(1-carboxyvinyl)-D-glucosamine | cytosol | 2.5.1.7 | g.2568.peg.4377 or g.2568.peg.4242 | -
N-Acetylglucosamine-6-Phosphate Deacetylase | N-acetyl-D-glucosamine 6-phosphate(2-) + H2O => acetate + D-Glucosamine 6-phosphate | cytosol | 3.5.1.25 | g.2568.peg.507 | -
Glucosamine-6-Phosphate Deaminase | D-Glucosamine 6-phosphate + H2O => D-Fructose 6-phosphate + Ammonium | cytosol | 3.5.99.6 | g.2568.peg.869 | -
Glutamine-Fructose-6-Phosphate Transaminase | D-Fructose 6-phosphate + L-glutamine => D-Glucosamine 6-phosphate + L-glutamate(1-) | cytosol | 2.6.1.16 | 592022.4.peg.157 | -
CDPglucose 4,6-hydro-lyase | CDPglucose => CDP-4-dehydro-6-deoxy-D-glucose + H2O | cytosol | - | g.2568.peg.37 or g.2568.peg.265 | -

Genes: g.2568.peg.3184, g.2568.peg.507, g.2568.peg.37, g.2568.peg.265, g.2568.peg.869, 592022.4.peg.157, g.2568.peg.4738, g.2568.peg.4351, g.2568.peg.4659, g.2568.peg.4267, g.2568.peg.5005, g.2568.peg.4377, g.2568.peg.4242, 592022.4.peg.45

Subsystem: Aminosugar metabolism